# Ribosome - Gordonia sp. JH63
KEGG pathway goj03010
Organism: Gordonia sp. JH63 (Prokaryotes > Bacteria > Actinomycetota > Gordonia)
The steps and any description are KEGG's general ones. This genome's genes are matched to them by orthology.
Class: Genetic Information Processing > Translation

## Genes
  GR168_09135: 16S ribosomal RNA [K01977]
  GR168_13590: 16S ribosomal RNA [K01977]
  GR168_16730: 16S ribosomal RNA [K01977]
  GR168_09140: 23S ribosomal RNA [K01980]
  GR168_13585: 23S ribosomal RNA [K01980]
  GR168_16725: 23S ribosomal RNA [K01980]
  rrf (GR168_09145): (GenBank) 5S ribosomal RNA [K01985]
  rrf (GR168_13580): (GenBank) 5S ribosomal RNA [K01985]
  rrf (GR168_16720): (GenBank) 5S ribosomal RNA [K01985]
  rpsA (GR168_13790): (GenBank) 30S ribosomal protein S1 [K02945]
  rpsB (GR168_09975): (GenBank) 30S ribosomal protein S2 [K02967]
  rpsC (GR168_17740): (GenBank) 30S ribosomal protein S3 [K02982]
  rpsD (GR168_17290): (GenBank) 30S ribosomal protein S4 [K02986]
  rpsE (GR168_17400): (GenBank) 30S ribosomal protein S5 [K02988]
  rpsF (GR168_22155): (GenBank) 30S ribosomal protein S6 [K02990]
  rpsG (GR168_17985): (GenBank) 30S ribosomal protein S7 [K02992]
  rpsH (GR168_17415): (GenBank) 30S ribosomal protein S8 [K02994]
  rpsI (GR168_07850): (GenBank) 30S ribosomal protein S9 [K02996]
  rpsJ (GR168_17775): (GenBank) 30S ribosomal protein S10 [K02946]
  rpsK (GR168_17295): (GenBank) 30S ribosomal protein S11 [K02948]
  GR168_17990: 30S ribosomal protein S12 [K02950]
  rpsM (GR168_17300): (GenBank) 30S ribosomal protein S13 [K02952]
  rpsN (GR168_00090): (GenBank) 30S ribosomal protein S14 [K02954]
  GR168_17560: type Z 30S ribosomal protein S14 [K02954]
  rpsO (GR168_10235): (GenBank) 30S ribosomal protein S15 [K02956]
  rpsP (GR168_09870): (GenBank) 30S ribosomal protein S16 [K02959]
  rpsQ (GR168_17725): (GenBank) 30S ribosomal protein S17 [K02961]
  rpsR (GR168_00095): (GenBank) 30S ribosomal protein S18 [K02963]
  rpsR (GR168_22145): (GenBank) 30S ribosomal protein S18 [K02963]
  rpsS (GR168_17750): (GenBank) 30S ribosomal protein S19 [K02965]
  rpsT (GR168_15335): (GenBank) 30S ribosomal protein S20 [K02968]
  rplA (GR168_05170): (GenBank) 50S ribosomal protein L1 [K02863]
  rplB (GR168_17755): (GenBank) 50S ribosomal protein L2 [K02886]
  GR168_17770: 50S ribosomal protein L3 [K02906]
  rplD (GR168_17765): (GenBank) 50S ribosomal protein L4 [K02926]
  rplE (GR168_17565): (GenBank) 50S ribosomal protein L5 [K02931]
  rplF (GR168_17410): (GenBank) 50S ribosomal protein L6 [K02933]
  rplI (GR168_22140): (GenBank) 50S ribosomal protein L9 [K02939]
  rplJ (GR168_05255): (GenBank) 50S ribosomal protein L10 [K02864]
  rplK (GR168_05165): (GenBank) 50S ribosomal protein L11 [K02867]
  rplL (GR168_05260): (GenBank) 50S ribosomal protein L7/L12 [K02935]
  rplM (GR168_07845): (GenBank) 50S ribosomal protein L13 [K02871]
  rplN (GR168_17575): (GenBank) 50S ribosomal protein L14 [K02874]
  rplO (GR168_17390): (GenBank) 50S ribosomal protein L15 [K02876]
  rplP (GR168_17735): (GenBank) 50S ribosomal protein L16 [K02878]
  rplQ (GR168_17280): (GenBank) 50S ribosomal protein L17 [K02879]
  rplR (GR168_17405): (GenBank) 50S ribosomal protein L18 [K02881]
  rplS (GR168_09905): (GenBank) 50S ribosomal protein L19 [K02884]
  rplT (GR168_13675): (GenBank) 50S ribosomal protein L20 [K02887]
  rplU (GR168_09755): (GenBank) 50S ribosomal protein L21 [K02888]
  rplV (GR168_17745): (GenBank) 50S ribosomal protein L22 [K02890]
  rplW (GR168_17760): (GenBank) 50S ribosomal protein L23 [K02892]
  rplX (GR168_17570): (GenBank) 50S ribosomal protein L24 [K02895]
  GR168_07115: 50S ribosomal protein L25/general stress protein Ctc [K02897]
  rpmA (GR168_09760): (GenBank) 50S ribosomal protein L27 [K02899]
  rpmB (GR168_00080): (GenBank) 50S ribosomal protein L28 [K02902]
  rpmB (GR168_15460): (GenBank) 50S ribosomal protein L28 [K02902]
  GR168_17730: 50S ribosomal protein L29 [K02904]
  rpmD (GR168_17395): (GenBank) 50S ribosomal protein L30 [K02907]
  GR168_00070: type
  rpmE (GR168_09010): (GenBank) 50S ribosomal protein L31 [K02909]
  rpmF (GR168_06540): (GenBank) 50S ribosomal protein L32 [K02911]
  rpmG (GR168_00085): (GenBank) 50S ribosomal protein L33 [K02913]
  rpmG (GR168_05140): (GenBank) 50S ribosomal protein L33 [K02913]
  rpmH (GR168_22915): (GenBank) 50S ribosomal protein L34 [K02914]
  rpmI (GR168_13680): (GenBank) 50S ribosomal protein L35 [K02916]
  rpmJ (GR168_04375): (GenBank) 50S ribosomal protein L36 [K02919]
  rpmJ (GR168_17305): (GenBank) 50S ribosomal protein L36 [K02919]
